Glutathione metabolism in Enterococcus faecium UAA1433
Subsystem of AGORA2 Enterococcus faecium UAA1433, a genome-scale metabolic model of Enterococcus faecium UAA1433, version 2.01. It holds 4 reactions and 5 genes.

1. Alanyl Aminopeptidase (Cys-Gly), EC 3.4.11.1, 3.4.11.2, 3.4.11.23, 3.4.13.-, 3.4.13.18
   L-cysteinylglycine + H2O => L-cysteine + Glycine  (cytosol)
   Genes: UA5_RS10745 or UA5_RS10225 or UA5_RS07595
   Rhea 28786; KEGG R00899; MetaNetX MNXR95828

2. Gamma-Glutamylcysteine Synthetase, EC 6.3.2.2
   ATP + L-cysteine + L-glutamate => ADP + gamma-L-Glutamyl-L-cysteine + H+ + phosphate  (cytosol)
   Genes: UA5_RS00745
   Rhea 13288; KEGG R00894; MetaNetX MNXR100074

3. Glutathione Synthetase, EC 6.3.2.3
   ATP + gamma-L-Glutamyl-L-cysteine + Glycine => ADP + Reduced glutathione + H+ + phosphate  (cytosol)
   Genes: UA5_RS00745
   Rhea 13560; KEGG R00497; MetaNetX MNXR100450

4. glutathione disulfide reductase, EC 1.8.1.7
   2 Reduced glutathione + NADP+ <=> Oxidized glutathione + H+ + NADPH  (cytosol)
   Genes: UA5_RS07815
   MetaNetX MNXR2826

Genes: UA5_RS10745, UA5_RS10225, UA5_RS07595, UA5_RS00745, UA5_RS07815